Glycine, serine and threonine metabolism in an organism or community that the file does not name
Subsystem of Model Exported from COBRA Toolbox (FLAGlab/MetaPeNTACore), a genome-scale metabolic model of an organism or community that the file does not name. It holds 6 reactions and 7 genes.
The model file names no subsystems; reactions are grouped by the subsystem or pathway that their identifiers have in BiGG, VMH, KEGG or MetaCyc, so a group may be only a fragment of its pathway.

reaction | equation | compartment | EC | gene rule | PMID
_3-PHOSPHOGLYCERATE-PHOSPHATASE-RXN: 3-PHOSPHOGLYCERATE-PHOSPHATASE-RXN | H2O + 3-phospho-D-glycerate → phosphate + (R)-glycerate | cytosol | 3.1.3.38 | - | -
_5.1.1.18-RXN: 5.1.1.18-RXN | L-serine → D-serine | cytosol | 5.1.1.18 | G_PHVUL.002G288200 [PHVUL.002G288200] | -
DSERDEAM-RXN: D-serine ammonia-lyase | D-serine → pyruvate + ammonium | cytosol | 4.3.1.18 | G_PHVUL.002G288200 [PHVUL.002G288200] | -
_1.4.3.19-RXN: 1.4.3.19-RXN | H2O + oxygen + glycine → ammonium + glyoxylate + hydrogen peroxide | cytosol | 1.4.3.19 | G_PHVUL.L001686 [PHVUL.L001686] | -
TRYPSYN-RXN: L-Serine hydro-lyase (adding indoleglycerol-phosphate) | L-serine + (1S,2R)-1-C-(indol-3-yl)glycerol 3-phosphate ⇌ H2O + D-glyceraldehyde 3-phosphate + L-tryptophan | cytosol | 4.2.1.20 | G_PHVUL.002G048100 [PHVUL.002G048100] or G_PHVUL.006G037600 [PHVUL.006G037600] or G_PHVUL.006G040500 [PHVUL.006G040500] or G_PHVUL.001G156200 [PHVUL.001G156200] or G_PHVUL.004G048300 [PHVUL.004G048300] | -
_4.3.1.17-RXN: 4.3.1.17-RXN | L-serine → pyruvate + ammonium | cytosol | 4.3.1.17 | G_PHVUL.002G288200 [PHVUL.002G288200] | -